One subsystem of Gut microbiome atlas model msp_0986, a genome-scale metabolic model of Coprococcus catus (metagenomic species pangenome msp_0986): 9 reactions.
The model file names no subsystems; reactions are grouped by the subsystem or pathway that their identifiers have in BiGG, VMH, KEGG or MetaCyc, so a group may be only a fragment of its pathway.

1. (2S,3R)-3-Hydroxybutane-1,2,3-tricarboxylate pyruvate-lyase, EC 4.1.3.30
   Methylisocitrate → Pyruvate + Succinate  (cytosol)

2. 2-Hydroxybutyrate:NAD+ oxidoreductase, EC 1.1.1.27
   NADH + H+ + 2-Oxobutyrate → NAD + 2-Hydroxybutyrate  (cytosol)

3. Glycerone-phosphate phospho-lyase, EC 4.2.3.3
   Glycerone-phosphate → Phosphate + H+ + 2-Oxopropanal  (cytosol)

4. Acetoacetyl-CoA:acetate CoA-transferase, EC 2.8.3.8
   Acetate + Acetoacetyl-CoA ⇌ Acetyl-CoA + Acetoacetate  (cytosol)

5. Lactoyl-CoA hydro-lyase, EC 4.2.1.54
   Lactoyl-CoA ⇌ H2O + Acrylyl-CoA  (cytosol)

6. Propanoyl-CoA:(acceptor) 2,3-oxidoreductase, EC 1.3.99.3
   Propionyl-CoA + Electron-transferring flavoprotein ⇌ Acrylyl-CoA + Reduced electron-transferring flavoprotein  (cytosol)

7. acetyl-CoA:phosphate acetyltransferase, EC 2.3.1.8
   Phosphate + H+ + Propionyl-CoA ⇌ CoA + Propionyl phosphate  (cytosol)

8. ATP:acetate phosphotransferase, EC 2.7.2.1, 2.7.2.15
   ADP + Propionyl phosphate → ATP + H+ + Propionate  (cytosol)

9. Acetyl-CoA:propanoate CoA-transferase, EC 2.8.3.1
   Propionate + Lactoyl-CoA ⇌ Propionyl-CoA + L-Lactate  (cytosol)

Subsystem: Propanoate metabolism